Pseudomonas_putida_KT2440_SEED_model (Fxe/biomodels): Retinol metabolism
Organism: Pseudomonas putida KT2440
7 reactions and 21 genes.
The model file names no subsystems; reactions are grouped by the subsystem or pathway that their identifiers have in BiGG, VMH, KEGG or MetaCyc, so a group may be only a fragment of its pathway.

- Palmitoyl-CoA + Retinol <=> CoA + Retinol palmitate in the cytosol_0. Palmitoyl-CoA:retinol O-acyltransferase (EC 2.3.1.76), encoded by NP_742935.1 or PP_0774.
- O2 + beta-Carotene <=> 2 Retinal in the cytosol_0. beta-Carotene:oxygen 15,15'-oxidoreductase (bond-cleaving) (EC 1.13.11.63, 1.14.99.36), encoded by PP_1415.
- NAD + Retinol <=> NADH + H+ + Retinal in the cytosol_0. Retinol:NAD+ oxidoreductase (EC 1.1.1.1, 1.1.1.105), encoded by NP_745132.1 or NP_744971.1 or PP_3839 or PP_2803 or NP_746866.1 or NP_743971.1 or PP_2426 or PP_2682 or NP_747311.1 or PP_2049 or NP_745969.1 or PP_4760 or PP_2650 or NP_745097.1 or NP_744199.1 or NP_745106.1 or NP_743877.1.
- H2O + NAD + Retinal <=> NADH + 2 H+ + Tretin M in the cytosol_0. retinal:NAD+ oxidoreductase (EC 1.2.1.36), encoded by NP_745601.1.
- Retinol + Acyl-CoA <=> CoA + H+ + Retinyl ester in the cytosol_0. Acyl-CoA:retinol O-acyltransferase (EC 2.3.1.76), encoded by PP_0774 or NP_742935.1.
- Palmitoyl-CoA + 11-cis-Retinol <=> CoA + 11-cis-Retinyl palmitate in the cytosol_0. Palmitoyl-CoA:retinol O-acyltransferase (EC 2.3.1.76), encoded by NP_742935.1 or PP_0774.
- H2O + NAD + 9-cis-Retinal <=> NADH + 2 H+ + 9-cis-Retinoic acid in the cytosol_0. retinal:NAD+ oxidoreductase (EC 1.2.1.36), encoded by NP_745601.1.

Genes: NP_742935.1, PP_0774, PP_1415, NP_745132.1, NP_744971.1, PP_3839, PP_2803, NP_746866.1, NP_743971.1, PP_2426, PP_2682, NP_747311.1, PP_2049, NP_745969.1, PP_4760, PP_2650, NP_745097.1, NP_744199.1, NP_745106.1, NP_743877.1, NP_745601.1